Sulfur metabolism in Streptococcus agalactiae A909
Subsystem of AGORA 1.03 Streptococcus agalactiae A909, a genome-scale metabolic model of Streptococcus agalactiae A909. It holds 4 reactions and 3 genes.

1. Thioredoxin reductase (EC 1.8.1.9) (TRDRr)
   H+ + NADPH + Oxidized thioredoxin ⇌ NADP+ + Reduced thioredoxin  (cytosol)
   Genes: g.352.peg.486 or g.352.peg.1625

2. Thiosulfate thiol sulfurtransferase (TSULST)
   2 Reduced glutathione + thiosulfate(2-) ⇌ Oxidized glutathione + Hydrogen sulfide + Sulfite  (cytosol)
   Genes: g.352.peg.480

3. AMP,sulfite:(FAD) oxidoreductase (AMPSO3OX)
   AMP + FAD + 2 H+ + Sulfite ⇌ 5-adenylyl sulfate(2-) + FADH2  (cytosol)

4. sulfite reductase (NADPH2) (SULRi)
   5 H+ + 3 NADPH + Sulfite → 3 H2O + Hydrogen sulfide + 3 NADP+  (cytosol)

Genes: g.352.peg.486, g.352.peg.1625, g.352.peg.480